Cardiolipin Biosynthesis CL(14:0/18:0/23:0/25:0) (SMP0200785, PW202478)

Organism: Homo sapiens
Category: Metabolic

Description
Cardiolipin (CL) is an important component of the inner mitochondrial membrane where it constitutes about 20% of the total lipid composition. It is essential for the optimal function of numerous enzymes that are involved in mitochondrial energy metabolism (Wikipedia). Cardiolipin biosynthesis occurs mainly in the mitochondria, but there also exists an alternative synthesis route for CDP-diacylglycerol that takes place in the endoplasmic reticulum. This second route may supplement this pathway. All membrane-localized enzymes are coloured dark green in the image. First, dihydroxyacetone phosphate (or glycerone phosphate) from glycolysis is used by the cytosolic enzyme glycerol-3-phosphate dehydrogenase [NAD(+)] to synthesize sn-glycerol 3-phosphate. Second, the mitochondrial outer membrane enzyme glycerol-3-phosphate acyltransferase esterifies an acyl-group to the sn-1 position of sn-glycerol 3-phosphate to form 1-acyl-sn-glycerol 3-phosphate (lysophosphatidic acid or LPA). Third, the enzyme 1-acyl-sn-glycerol-3-phosphate acyltransferase converts LPA into phosphatidic acid (PA or 1,2-diacyl-sn-glycerol 3-phosphate) by esterifying an acyl-group to the sn-2 position of the glycerol backbone. PA is then transferred to the inner mitochondrial membrane to continue cardiolipin synthesis. Fourth, magnesium-dependent phosphatidate cytidylyltransferase catalyzes the conversion of PA into CDP-diacylglycerol. Fifth, CDP-diacylglycerol--glycerol-3-phosphate 3-phosphatidyltransferase synthesizes phosphatidylglycerophosphate (PGP). Sixth, phosphatidylglycerophosphatase and protein-tyrosine phosphatase dephosphorylates PGP to form phosphatidylglycerol (PG). Last, cardiolipin synthase catalyzes the synthesis of cardiolipin by transferring a phosphatidyl group from a second CDP-diacylglycerol to PG. It requires a divalent metal cation cofactor.

Reactions among these elements
1. Dihydroxyacetone phosphate + NADH => Glycerol 3-phosphate + NAD; catalyst: Glycerol-3-phosphate dehydrogenase [NAD(+)], cytoplasmic (GPD1)
2. CDP-DG(14:0/18:0) + Glycerol 3-phosphate => PGP(14:0/18:0) + Cytidine monophosphate; catalyst: CDP-diacylglycerol--glycerol-3-phosphate 3-phosphatidyltransferase, mitochondrial
3. Tetradecanoyl-CoA  + Glycerol 3-phosphate => Coenzyme A + LysoPA(14:0/0:0); catalyst: Glycerol-3-phosphate acyltransferase (GPAM), glycerol-3-phosphate acyltransferase
4. LysoPA(14:0/0:0) + Stearoyl-CoA => Coenzyme A + PA(14:0/18:0); catalyst: 1-Acyl-sn-glycerol-3-phosphate acyltransferase epsilon

Proteins
Glycerol-3-phosphate dehydrogenase [NAD(+)], cytoplasmic (GPD1, P21695); 1-Acyl-sn-glycerol-3-phosphate acyltransferase epsilon (AGPAT5, Q9NUQ2); Phosphatidate cytidylyltransferase 2 (CDS2, O95674); CDP-diacylglycerol--glycerol-3-phosphate 3-phosphatidyltransferase, mitochondrial (PGS1, Q32NB8); Phosphatidylglycerophosphatase and protein-tyrosine phosphatase 1 (PTPMT1, Q8WUK0); Glycerol-3-phosphate acyltransferase

Genes in the diagram
GPAM

Metabolites
CDP-DG(14:0/18:0); Coenzyme A; Cytidine monophosphate; Cytidine triphosphate; Dihydroxyacetone phosphate; Glycerol 3-phosphate; Hydrogen Ion; LysoPA(14:0/0:0); NAD; NADH; PA(14:0/18:0); PG(16:0/16:0); PGP(14:0/18:0); Phosphate; Pyrophosphate; Stearoyl-CoA; Tetradecanoyl-CoA ; Water

References
PMID 16678169, PMID 21173190, PMID 22409430, PMID 16460752, PMID 24549054, PMID 7772607, PMID 14702039, PMID 17974005